Cardiolipin Biosynthesis CL(a-13:0/i-13:0/a-21:0/i-24:0) (SMP0045666, PW046572)

Organism: Homo sapiens
Category: Disease

Reactions and transport
1. NADH + Dihydroxyacetone phosphate + Hydrogen Ion => NAD + Glycerol 3-phosphate; catalysed by Glycerol-3-phosphate dehydrogenase [NAD(+)], cytoplasmic (GPD1)
2. Anteisotridecanoyl-CoA + Glycerol 3-phosphate => Coenzyme A + LPA(a-13:0/0:0); catalysed by Glycerol-3-phosphate acyltransferase 1, mitochondrial (GPAM)
3. LPA(a-13:0/0:0) + Isotridecanoyl-CoA => Coenzyme A + PA(a-13:0/i-13:0); catalysed by 1-acyl-sn-glycerol-3-phosphate acyltransferase epsilon (AGPAT5)
4. Cytidine triphosphate + PA(a-13:0/i-13:0) => CDP-DG(a-13:0/i-13:0) + Pyrophosphate; catalysed by Phosphatidate cytidylyltransferase 2 (CDS2); EC 2.7.7.41
5. CDP-DG(a-13:0/i-13:0) + Glycerol 3-phosphate => Cytidine monophosphate + PGP(a-13:0/i-13:0); catalysed by CDP-diacylglycerol--glycerol-3-phosphate 3-phosphatidyltransferase, mitochondrial (PGS1); EC 2.7.8.5
6. PGP(a-13:0/i-13:0) + Water => PG(a-13:0/i-13:0) + Phosphate; catalysed by Phosphatidylglycerophosphatase and protein-tyrosine phosphatase 1 (PTPMT1)
7. CDP-DG(a-21:0/i-24:0) + PG(a-13:0/i-13:0) => Cytidine monophosphate + CL(a-13:0/i-13:0/a-21:0/i-24:0); catalysed by Cardiolipin synthase (CRLS1)

Linked pathways
Glycolysis via Dihydroxyacetone phosphate

Proteins
Phosphatidate cytidylyltransferase 2 (CDS2, O95674); Cardiolipin synthase (CRLS1, Q9UJA2); CDP-diacylglycerol--glycerol-3-phosphate 3-phosphatidyltransferase, mitochondrial (PGS1, Q32NB8); Glycerol-3-phosphate acyltransferase 1, mitochondrial (GPAM, Q9HCL2); Glycerol-3-phosphate dehydrogenase [NAD(+)], cytoplasmic (GPD1, P21695); Phosphatidylglycerophosphatase and protein-tyrosine phosphatase 1 (PTPMT1, Q8WUK0); 1-acyl-sn-glycerol-3-phosphate acyltransferase epsilon (AGPAT5, Q9NUQ2)

Metabolites
Anteisotridecanoyl-CoA; CDP-DG(a-13:0/i-13:0); CDP-DG(a-21:0/i-24:0); CL(a-13:0/i-13:0/a-21:0/i-24:0); Coenzyme A; Cytidine monophosphate; Cytidine triphosphate; Dihydroxyacetone phosphate; Glycerol 3-phosphate; Hydrogen Ion; Isotridecanoyl-CoA; LPA(a-13:0/0:0); NAD; NADH; PA(a-13:0/i-13:0); PG(a-13:0/i-13:0); PGP(a-13:0/i-13:0); Phosphate; Pyrophosphate; Water

Description
Cardiolipin (CL) is an important component of the inner mitochondrial membrane where it constitutes about 20% of the total lipid composition. It is essential for the optimal function of numerous enzymes that are involved in mitochondrial energy metabolism. (Wikipedia) Cardiolipin biosynthesis occurs mainly in the mitochondria, but there also exists an alternative synthesis route for CDP-diacylglycerol that takes place in the endoplasmic reticulum. This second route may supplement this pathway. All membrane-localized enzymes are coloured dark green in the image. First, dihydroxyacetone phosphate (or glycerone phosphate) from glycolysis is used by the cytosolic enzyme glycerol-3-phosphate dehydrogenase [NAD(+)] to synthesize sn-glycerol 3-phosphate. Second, the mitochondrial outer membrane enzyme glycerol-3-phosphate acyltransferase esterifies an acyl-group to the sn-1 position of sn-glycerol 3-phosphate to form 1-acyl-sn-glycerol 3-phosphate (lysophosphatidic acid or LPA). Third, the enzyme 1-acyl-sn-glycerol-3-phosphate acyltransferase converts LPA into phosphatidic acid (PA or 1,2-diacyl-sn-glycerol 3-phosphate) by esterifying an acyl-group to the sn-2 position of the glycerol backbone. PA is then transferred to the inner mitochondrial membrane to continue cardiolipin synthesis. Fourth, magnesium-dependent phosphatidate cytidylyltransferase catalyzes the conversion of PA into CDP-diacylglycerol. Fifth, CDP-diacylglycerol--glycerol-3-phosphate 3-phosphatidyltransferase synthesizes phosphatidylglycerophosphate (PGP). Sixth, phosphatidylglycerophosphatase and protein-tyrosine phosphatase dephosphorylates PGP to form phosphatidylglycerol (PG). Last, cardiolipin synthase catalyzes the synthesis of cardiolipin by transferring a phosphatidyl group from a second CDP-diacylglycerol to PG. It requires a divalent metal cation cofactor. Newly synthesized cardiolipins undergo remodeling, a process carried out by the enzyme tafazzin. A mutated tafazzin gene disrupts this post-synthetic remodeling and causes Barth syndrome (BTHS), an X-linked human disease (PMID: 16973164). BTHS patients seem to lack acyl specificity and consequently, many potential cardiolipin species can exist (PMID: 16226238).

References
PMID 16678169, PMID 21173190, PMID 22409430, PMID 18238778, PMID 16460752, PMID 24549054, PMID 7772607, PMID 14702039, PMID 17974005